One subsystem of AGORA2 Streptococcus pneumoniae GA14688, a genome-scale metabolic model of Streptococcus pneumoniae GA14688, version 2.01: 160 reactions and 110 genes.

reaction | equation | compartment | EC | gene rule | PMID
Demand for ATP, Cytosolic | ATP + H2O => ADP + H+ + phosphate | cytosol | - | - | -
DNA replication | => DNA replication | cytosol | - | CN70_RS09195 and (CN70_RS10250 or CN70_RS12970) and unknown gene and CN70_RS08395 and CN70_RS08995 and CN70_RS07120 and CN70_RS07725 and CN70_RS08620 and CN70_RS08475 and CN70_RS07390 and CN70_RS11085 and CN70_RS09125 and unknown gene and CN70_RS11850 and CN70_RS06895 and CN70_RS11220 and CN70_RS08600 and CN70_RS07525 and CN70_RS11855 and CN70_RS14160 and CN70_RS07310 and CN70_RS07320 and CN70_RS14165 | -
Protein biosynthesis | => Protein biosynthesis | cytosol | - | CN70_RS13350 and CN70_RS03685 and CN70_RS09560 and CN70_RS07015 and CN70_RS04560 and CN70_RS07230 and CN70_RS04415 and CN70_RS14090 and CN70_RS07855 and CN70_RS05935 and CN70_RS09700 and (CN70_RS13650 or CN70_RS12650 or CN70_RS07915) and CN70_RS13465 and CN70_RS07850 and CN70_RS06650 and CN70_RS13305 and CN70_RS14020 and CN70_RS04425 and CN70_RS05995 and CN70_RS04325 and CN70_RS04335 and CN70_RS04360 and CN70_RS04445 and CN70_RS09955 and CN70_RS06225 and CN70_RS10260 and CN70_RS04390 and CN70_RS06055 and CN70_RS13540 and CN70_RS06005 and CN70_RS09415 and CN70_RS04375 and CN70_RS06945 and CN70_RS04630 and CN70_RS10255 and CN70_RS11215 and CN70_RS05410 and CN70_RS05415 and CN70_RS04400 and CN70_RS04635 and CN70_RS04450 and CN70_RS09950 and unknown gene and CN70_RS04420 and CN70_RS04355 and CN70_RS04465 and CN70_RS04330 and CN70_RS12475 and CN70_RS05405 and CN70_RS04750 and CN70_RS09420 and CN70_RS04455 and CN70_RS04385 and CN70_RS05430 and CN70_RS13970 and CN70_RS13580 and CN70_RS04370 and CN70_RS08565 and CN70_RS08575 and CN70_RS04365 and CN70_RS04410 and CN70_RS10700 and CN70_RS04395 and CN70_RS14210 and CN70_RS04340 and CN70_RS04380 and CN70_RS10245 and CN70_RS09385 and CN70_RS04350 and CN70_RS09355 and CN70_RS04755 and CN70_RS04345 and CN70_RS13645 and CN70_RS10845 and CN70_RS10675 and CN70_RS04405 and CN70_RS05300 | -
RNA transcription | => RNA transcription | cytosol | - | CN70_RS09030 and CN70_RS10340 and CN70_RS06965 and CN70_RS09130 and unknown gene and CN70_RS12320 and unknown gene and CN70_RS12325 and CN70_RS12810 and CN70_RS08400 and CN70_RS04460 and unknown gene and CN70_RS05855 | -
Boundary reactions, cytosol, leaves the system: 5-deoxyribose; 5-Methylthio-D-ribose; Hydroquinone; Sodium; Ubiquinol-8; teichuronic acid (GlcA + GalNac, 45 repeating unit).
Boundary reactions, cytosol, both ways: 4,5-dihydroxy-2,3-pentanedione; Produced biomass; Peptidoglycan polymer (n-1 subunits).
Boundary reactions, extracellular space, both ways: meso-2,6-Diaminoheptanedioate; 4-Aminobenzoate; 4-Amino-5-hydroxymethyl-2-methylpyrimidine; 7-Aminoclonazepam; Tyr-194 of apo-glycogenin protein (primer for glycogen synthesis); Acetate; Acetaldehyde; N-acetyl-D-glucosamine; N-acetylneuraminate; Adenine; Adenosylcobalamin; L-alanine; L-alanyl-L-aspartate; L-alanyl-L-glutamine; L-alanyl-L-glutamate; L-alanylglycine; L-alanyl-L-histidine; L-alanyl-L-leucine; L-alanyl-L-threonine; 7-Amino Nitrozepam; L-arabinose; Arbutin; L-arginine; L-asparagine; L-aspartate; Biotin; calcium(2+); Cadmium; cellobiose; L-cysteinylglycine; Chloramphenicol; Chloride; Carbon dioxide; Co2+; Cu2+; L-cysteine; Clonazepam; Gemcitabine; 2,2-Difluorodeoxyuridine; Dephospho-CoA; Ethanol; formaldehyde; Fe2+; Fe3+; Folate; Formate; D-Fructose; Fumarate; D-Galactose; galactitol; D-Glucosamine; glycolaldehyde; D-glucose; D-glucuronate; L-glutamine; L-glutamate; Glycine; Glycyl-L-asparagine; Glycyl-L-aspartate; glycine betaine; Glycerol; Gly-Cys; Glycyl-L-glutamine; Glycyl-L-glutamate; glycogen, structure 2 (glycogenin-1,6-{7[1,4-Glc], 4[1,4-Glc]}); glycogen, structure 4 (glycogenin-1,6-{2[1,4-Glc], [1,4-Glc]}); glycogen, structure 5 (glycogenin-2[1,4-Glc]); Glycylleucine; Glycyl-L-methionine; Glycylphenylalanine; Glycylproline; Glycyl-L-tyrosine; proton; Water; Hydrogen sulfide; hyaluronan; hyaluronan degradation product 1; hyaluronan biosynthesis, precursor 1; Hg2+; L-histidine; Hypoxanthine; L-isoleucine; Chicory inulin; potassium; Kestose (2 fru, 1 glc inulin-type fructo-oligosaccharide); Kestopentaose (4 fru, 1 glc inulin-type fructo-oligosaccharide); Kestotetraose (3 fru, 1 glc inulin-type fructo-oligosaccharide); L-lactate; Lactulose; Lactose; L-leucine; L-lysine; Maltose; Maltohexaose; maltotriose; D-Mannose; mannotriose (beta-1,4); D-Methionine; L-methionine; L-methionyl-L-alanine; L-methionine-R-sulfoxide; L-Methionine Sulfoxide; magnesium; Mn2+; D-Mannitol; Menaquinone 7; Sodium; Nicotinate; Nicotinamide; Nitrosochloramphenicol; Ammonium; NMN; Nitrate; Nitrazepam, Benzalin, Neozepam; O2; Ornithine; Lead; L-phenylalanine; Protoheme; hydrogenphosphate; (R)-Pantothenate; L-proline; Putrescine; Pyridoxine; Ubiquinone-8; Raffinose; Riboflavin; Salicin; D-glucitol; sulfate; Spermidine; Stachyose; Succinate; Sucrose; Thiamin; L-threonine; trimethylamine; Trimethylamine N-oxide; Trehalose; L-tryptophan; L-tyrosine; uracil; Urea; L-valine; Xanthine; aldehydo-D-xylose; Zinc.

Genes: CN70_RS09195, CN70_RS10250, CN70_RS12970, CN70_RS08395, CN70_RS08995, CN70_RS07120, CN70_RS07725, CN70_RS08620, CN70_RS08475, CN70_RS07390, CN70_RS11085, CN70_RS09125, CN70_RS11850, CN70_RS06895, CN70_RS11220, CN70_RS08600, CN70_RS07525, CN70_RS11855, CN70_RS14160, CN70_RS07310, CN70_RS07320, CN70_RS14165, CN70_RS13350, CN70_RS03685, CN70_RS09560, CN70_RS07015, CN70_RS04560, CN70_RS07230, CN70_RS04415, CN70_RS14090, CN70_RS07855, CN70_RS05935, CN70_RS09700, CN70_RS13650, CN70_RS12650, CN70_RS07915, CN70_RS13465, CN70_RS07850, CN70_RS06650, CN70_RS13305, CN70_RS14020, CN70_RS04425, CN70_RS05995, CN70_RS04325, CN70_RS04335, CN70_RS04360, CN70_RS04445, CN70_RS09955, CN70_RS06225, CN70_RS10260, CN70_RS04390, CN70_RS06055, CN70_RS13540, CN70_RS06005, CN70_RS09415, CN70_RS04375, CN70_RS06945, CN70_RS04630, CN70_RS10255, CN70_RS11215, CN70_RS05410, CN70_RS05415, CN70_RS04400, CN70_RS04635, CN70_RS04450, CN70_RS09950, CN70_RS04420, CN70_RS04355, CN70_RS04465, CN70_RS04330, CN70_RS12475, CN70_RS05405, CN70_RS04750, CN70_RS09420, CN70_RS04455, CN70_RS04385, CN70_RS05430, CN70_RS13970, CN70_RS13580, CN70_RS04370, CN70_RS08565, CN70_RS08575, CN70_RS04365, CN70_RS04410, CN70_RS10700, CN70_RS04395, CN70_RS14210, CN70_RS04340, CN70_RS04380, CN70_RS10245, CN70_RS09385, CN70_RS04350, CN70_RS09355, CN70_RS04755, CN70_RS04345, CN70_RS13645, CN70_RS10845, CN70_RS10675, CN70_RS04405, CN70_RS05300, CN70_RS09030, CN70_RS10340, CN70_RS06965, CN70_RS09130, CN70_RS12320, CN70_RS12325, CN70_RS12810, CN70_RS08400, CN70_RS04460, CN70_RS05855

Subsystem: Exchange/demand reaction